L-phenylalanine degradation III in Prevotella sp.
Subsystem of Prevotella_sp._TF2-5_[PrespTF25_FD]-draft (thh32/MiMiC2), a genome-scale metabolic model of Prevotella sp.. It holds 3 reactions and 1 gene.

1. L-Tryptophan:2-oxoglutarate aminotransferase, EC 2.6.1.1, 2.6.1.57, 2.6.1.27
   2-Oxoglutarate + L-Tryptophan ⇌ L-Glutamate + Indolepyruvate  (cytosol)
   Genes: scaffold00003_276775_275585

2. L-Phenylalanine:2-oxoglutarate aminotransferase, EC 2.6.1.1, 2.6.1.57, 2.6.1.27
   2-Oxoglutarate + L-Phenylalanine ⇌ L-Glutamate + Phenylpyruvate  (cytosol)
   Genes: scaffold00003_276775_275585

3. 5-Hydroxy-L-tryptophan:2-oxoglutarate aminotransferase, EC 2.6.1.1, 2.6.1.57, 2.6.1.27
   2-Oxoglutarate + 5-Hydroxy-L-tryptophan ⇌ L-Glutamate + 5-Hydroxyindolepyruvate  (cytosol)
   Genes: scaffold00003_276775_275585